Path2Models BMID000000142367: Chloroalkane and chloroalkene degradation
Organism: Escherichia coli O18:K1:H7 (strain IHE3034 / ExPEC)
2 reactions and 4 genes.
The model assigns no subsystems; reactions are grouped by the KEGG pathway of their KEGG reaction, so a group may be only a fragment of its pathway. Arrows are two-way because the pipeline did not curate directions.

1. trans-3-Chloro-2-propene-1-ol:NAD+ oxidoreductase, EC 1.1.1.1
   H(+) + NADH(2-) + trans-3-Chloroallyl aldehyde <-> 3-chloroprop-2-en-1-ol + NAD(+)  (intracellular)
   Genes: ECOK1_0340 or ECOK1_1395 or ECOK1_1635 or ECOK1_4034
   KEGG R05233

2. cis-3-chloro-2-propene-1-ol:NAD+ oxidoreductase, EC 1.1.1.1
   H(+) + NADH(2-) + cis-3-Chloroallyl aldehyde <-> cis-3-chloroprop-2-en-1-ol + NAD(+)  (intracellular)
   Genes: ECOK1_0340 or ECOK1_1395 or ECOK1_1635 or ECOK1_4034
   KEGG R05234

Genes: ECOK1_0340, ECOK1_1395, ECOK1_1635, ECOK1_4034